Alternate Carbon Metabolism in an organism or community that the file does not name
Subsystem of SRR9206171.asm1 (Gibbons-Lab/2021_microbiome_course_data), a genome-scale metabolic model of an organism or community that the file does not name. It holds 94 reactions and 75 genes.
The model file names no subsystems; reactions are grouped by the subsystem or pathway that their identifiers have in BiGG, VMH, KEGG or MetaCyc, so a group may be only a fragment of its pathway.

- (S)-Propane-1,2-diol [extracellular space] <-> (S)-Propane-1,2-diol [cytosol]. S-Propane-1,2-diol facilitated transport, no gene assigned.
- H+ + L-Lactaldehyde + NADH <-> (S)-Propane-1,2-diol + NAD+ in the cytosol. Lacaldehyde reductase (S-propane-1,2-diol forming) (EC 1.1.1.77), encoded by k141_57_27.
- (S)-Propane-1,2-diol -> H2O + Propanal in the cytosol. Propanediol dehydratase (EC 4.2.1.28), no gene assigned.
- H2O + NADP+ + Propanal -> 2 H+ + NADPH + Propionate (n-C3:0) in the cytosol. Aldehyde dehydrogenase (propanal, NADP), encoded by k141_39_30.
- ATP + CoA + Propionate (n-C3:0) -> ADP + Phosphate + Propanoyl-CoA in the cytosol. Acetate-CoA ligase (ADP-forming) (EC 6.2.1.13), encoded by k141_0_50.
- Propanoyl-CoA + Succinate -> Propionate (n-C3:0) + Succinyl-CoA in the cytosol. Propanoyl-CoA: succinate CoA-transferase (EC 2.8.3.1), encoded by k141_56_88.
- ADP + Propanoyl phosphate <-> ATP + Propionate (n-C3:0) in the cytosol. Propionate kinase (EC 2.7.2.15), encoded by k141_8_61.
- Succinyl-CoA -> (S)-Methylmalonyl-CoA in the cytosol. Methylmalonyl-CoA mutase, encoded by k141_39_29.
- H+ + (S)-Methylmalonyl-CoA -> CO2 + Propanoyl-CoA in the cytosol. Methylmalonyl-CoA decarboxylase (EC 4.1.1.41, 4.1.1.9), encoded by k141_34_104.
- Phosphate + Propanoyl-CoA -> CoA + Propanoyl phosphate in the cytosol. Phosphate acetyltransferase (EC 2.3.1.222, 2.3.1.8), encoded by k141_26_45.
- (R)-Methylmalonyl-CoA <-> (S)-Methylmalonyl-CoA in the cytosol. Methylmalonyl-CoA epimerase (EC 5.1.99.1), encoded by k141_34_105.
- Succinyl-CoA -> (R)-Methylmalonyl-CoA in the cytosol. Methylmalonyl-CoA mutase (EC 5.4.99.2), encoded by k141_39_29 or (k141_39_28 and k141_39_29).
- 3-Methylbutanoic acid + Succinyl-CoA <-> Isovaleryl-CoA + Succinate in the cytosol. 3-oxoacid CoA-transferase (Succinyl-CoA: 3-methylbutanoate), encoded by k141_44_4 or k141_56_88.
- 3-Hydroxypropanal + H+ + NADPH <-> 1,3-Propanediol + NADP+ in the cytosol. 1,3-propanediol dehydrogenase, encoded by k141_39_30.
- 1,4-alpha-D-glucan -> Maltohexaose in the cytosol. Alpha-amylase, encoded by k141_50_177.
- Maltose + Maltohexaose -> D-Glucose + Maltoheptaose in the cytosol. Amylomaltase (maltohexaose) (EC 2.4.1.25), encoded by k141_38_16.
- H2O + Maltoheptaose -> D-Glucose + Maltohexaose in the cytosol. Maltodextrin glucosidase (maltoheptaose) (EC 3.2.1.20), encoded by k141_38_26.
- H2O + Maltohexaose -> D-Glucose + Maltopentaose in the cytosol. Maltodextrin glucosidase (maltohexaose) (EC 3.2.1.20), encoded by k141_38_26.
- Maltose + Maltopentaose -> D-Glucose + Maltohexaose in the cytosol. Amylomaltase (maltopentaose) (EC 2.4.1.25), encoded by k141_38_16.
- H2O + Maltopentaose -> D-Glucose + Maltotetraose in the cytosol. Maltodextrin glucosidase (maltopentaose) (EC 3.2.1.20, 3.2.1.74), encoded by k141_38_26.
- Maltose + Maltotetraose -> D-Glucose + Maltopentaose in the cytosol. Amylomaltase (maltotetraose) (EC 2.4.1.25), encoded by k141_38_16.
- H2O + Maltotetraose -> D-Glucose + Maltotriose in the cytosol. Maltodextrin glucosidase (maltotetraose), encoded by k141_38_26.
- Maltose + Maltotriose -> D-Glucose + Maltotetraose in the cytosol. Amylomaltase (maltotriose) (EC 2.4.1.25), encoded by k141_38_16.
- H2O + Maltotriose -> D-Glucose + Maltose in the cytosol. Maltodextrin glucosidase (maltotriose) (EC 3.2.1.20), encoded by k141_28_1 or k141_38_26.
- Trehalose <-> Maltose in the cytosol. Maltose trehalose isomerase (EC 5.4.99.16), encoded by k141_38_24.
- N-acetylmuramate 6-phosphate + H2O -> N-Acetyl-D-glucosamine 6-phosphate + D-Lactate in the cytosol. N-acetylmuramate 6-phosphate hydrolase (EC 4.2.1.126), encoded by k141_39_24.
- N-Acetyl-D-mannosamine 6-phosphate <-> N-Acetyl-D-glucosamine 6-phosphate in the cytosol. N-acetylmannosamine 6-phosphate epimerase (EC 5.1.3.9), no gene assigned.
- Methanol + NAD+ <-> Formaldehyde + H+ + NADH in the cytosol. Alcohol dehydrogenase (methanol) (EC 1.1.1.244), encoded by k141_57_27 or k141_61_23.
- D-Glyceraldehyde + H+ + NADH <-> Glycerol + NAD+ in the cytosol. Alcohol dehydrogenase (glycerol) (EC 1.1.1.21, 1.1.1.72), encoded by k141_0_136 or k141_57_27.
- ATP + Glycerol -> ADP + Glycerol 3-phosphate + H+ in the cytosol. Glycerol kinase (EC 2.7.1.30), encoded by k141_47_76.
- Glycerol 3-phosphate + NADP+ <-> Dihydroxyacetone phosphate + H+ + NADPH in the cytosol. Glycerol-3-phosphate dehydrogenase (NADP) (EC 1.1.1.94), encoded by k141_0_3.
- Dihydroxyacetone phosphate + H2O -> Dihydroxyacetone + Phosphate in the cytosol. Alkaline phosphatase (EC 3.1.3.1, 3.1.3.2), encoded by k141_27_4 or k141_34_20 or k141_67_44.
- Dihydroxyacetone + Phosphoenolpyruvate -> Dihydroxyacetone phosphate + Pyruvate in the cytosol. Dihydroxyacetone phosphotransferase (EC 2.7.1.121), encoded by k141_31_62 or (k141_31_61 and k141_31_62).
- L-Rhamnulose 1-phosphate <-> Dihydroxyacetone phosphate + L-Lactaldehyde in the cytosol. Rhamnulose-1-phosphate aldolase (EC 4.1.2.19), encoded by k141_57_25 or k141_57_29.
- D-Tagatose 1,6-biphosphate <-> Dihydroxyacetone phosphate + Glyceraldehyde 3-phosphate in the cytosol. Tagatose-bisphosphate aldolase (EC 4.1.2.40), encoded by k141_30_214.
- Butanol + NAD+ <-> Butanal + H+ + NADH in the cytosol. Alcohol dehydrogenase (butanol) (EC 1.1.1.-), encoded by k141_57_27.
- Butanal + H2O + NAD+ -> Butyrate (n-C4:0) + 2 H+ + NADH in the cytosol. Aldehyde dehydrogenase (butanal, NAD), no gene assigned.
- Acetyl-CoA + Butyrate (n-C4:0) -> Acetate + Butanoyl-CoA in the cytosol. Acetyl-CoA:butyrate-CoA transferase (EC 2.8.3.8), no gene assigned.
- N-Acetyl-D-mannosamine + ATP -> N-Acetyl-D-mannosamine 6-phosphate + ADP + H+ in the cytosol. N-acetyl-D-mannosamine kinase (EC 2.7.1.60), encoded by k141_30_123.
- L-Arabinose <-> L-Ribulose in the cytosol. L-arabinose isomerase (EC 5.3.1.4, 5.3.1.5), no gene assigned.
- ATP + L-Ribulose -> ADP + H+ + L-Ribulose 5-phosphate in the cytosol. L-ribulokinase (L-ribulose) (EC 2.7.1.16), encoded by k141_47_148.
- L-Ribulose 5-phosphate <-> D-Xylulose 5-phosphate in the cytosol. L-ribulose-phosphate 4-epimerase (EC 5.1.3.4), encoded by k141_26_68.
- 6-Phospho-beta-D-glucosyl-(1,4)-D-glucose + H2O -> D-Glucose 6-phosphate + D-Glucose in the cytosol. 6-phospho-beta-glucosidase, no gene assigned.
- D-Glucose 1-phosphate <-> D-Glucose 6-phosphate in the cytosol. Phosphoglucomutase (EC 5.4.2.2, 5.4.2.5, 5.4.2.8), encoded by k141_34_20 or k141_34_61 or k141_47_188 or k141_47_22.
- Cyclic diguanosine monophosphate + H2O -> 5-Phosphoguanylyl(3->5)guanosine + H+ in the cytosol. 3,5-cyclic-nucleotide phosphodiesterase, encoded by k141_30_114 or k141_30_122 or k141_40_54 or k141_40_67.
- D-tartrate -> H2O + Oxaloacetate in the cytosol. D(-)-tartrate dehydratase (EC 4.2.1.81), encoded by k141_30_215.
- D-Fructose 1-phosphate + H2O -> D-Fructose + Phosphate in the cytosol. D-fructose 1-phosphate phosphatase, encoded by k141_34_20.
- ATP + D-Fructose -> ADP + D-Fructose 6-phosphate + H+ in the cytosol. Hexokinase (D-fructose:ATP) (EC 2.7.1.1, 2.7.1.4), encoded by k141_0_104 or k141_30_123 or k141_30_147 or k141_30_38.
- D-Fructose 6-phosphate + H2O -> D-Fructose + Phosphate in the cytosol. D-fructose 6-phosphate phosphatase, encoded by k141_34_20.
- D-Mannitol 1-phosphate + NAD+ <-> D-Fructose 6-phosphate + H+ + NADH in the cytosol. Mannitol-1-phosphate 5-dehydrogenase (EC 1.1.1.17), encoded by k141_47_15.
- D-Mannose 6-phosphate <-> D-Fructose 6-phosphate in the cytosol. Mannose-6-phosphate isomerase (EC 5.3.1.8), encoded by k141_38_12 or k141_61_53.
- NAD+ + D-Sorbitol 6-phosphate <-> D-Fructose 6-phosphate + H+ + NADH in the cytosol. Sorbitol-6-phosphate dehydrogenase (EC 1.1.1.140), no gene assigned.
- H2O + Sucrose 6-phosphate -> D-Fructose + D-Glucose 6-phosphate in the cytosol. Beta-fructofuranosidase (EC 3.2.1.26), no gene assigned.
- ATP + D-Fructose 1-phosphate -> ADP + D-Fructose 1,6-bisphosphate + H+ in the cytosol. Fructose-1-phosphate kinase (EC 2.7.1.56), encoded by k141_30_147.
- D-Glucosamine 6-phosphate + H2O -> D-Fructose 6-phosphate + Ammonium in the cytosol. Glucosamine-6-phosphate deaminase (EC 3.5.99.6), encoded by k141_61_56 or k141_61_57.
- Beta D-Galactose -> D-Galactose in the periplasm. Aldose-1-epimerase (EC 5.1.3.3), encoded by k141_44_22.
- H2O + Melibiose -> D-Galactose + D-Glucose in the cytosol. A-galactosidase (melibiose) (EC 3.2.1.22), encoded by k141_57_6.
- ATP + D-Galactose <-> ADP + Alpha-D-Galactose 1-phosphate + H+ in the cytosol. Galactokinase (EC 2.7.1.6), encoded by k141_26_79.
- Alpha-D-Galactose 1-phosphate + UDPglucose <-> D-Glucose 1-phosphate + UDPgalactose in the cytosol. UDPglucose--hexose-1-phosphate uridylyltransferase (EC 2.7.7.12), no gene assigned.
- UDPglucose <-> UDPgalactose in the cytosol. UDPglucose 4-epimerase (EC 5.1.3.2), encoded by k141_28_70 or k141_40_51 or k141_50_92.
- Galactitol 1-phosphate + NAD+ <-> H+ + NADH + D-Tagatose 6-phosphate in the cytosol. Galactitol-1-phosphate dehydrogenase (EC 1.1.1.251), no gene assigned.
- ATP + D-Tagatose 6-phosphate -> ADP + H+ + D-Tagatose 1,6-biphosphate in the cytosol. Phosphofructokinase (EC 2.7.1.11, 2.7.1.144, 2.7.1.56), encoded by k141_0_105 or k141_34_144.
- Glycolate + Ubiquinone-8 -> Glyoxylate + Ubiquinol-8 in the cytosol. Glycolate oxidase, no gene assigned.
- ATP + D-Mannose -> ADP + H+ + D-Mannose 6-phosphate in the cytosol. Hexokinase (D-mannose:ATP) (EC 2.7.1.1, 2.7.1.7), no gene assigned.
- D-Mannose 1-phosphate <-> D-Mannose 6-phosphate in the cytosol. Phosphomannomutase (EC 5.4.2.8), encoded by k141_47_188 or k141_47_22.
- Hydroxypyruvate <-> 2-Hydroxy-3-oxopropanoate in the cytosol. Hydroxypyruvate isomerase (EC 5.3.1.22), no gene assigned.
- 2-Hydroxy-3-oxopropanoate + H+ + NADH <-> (R)-Glycerate + NAD+ in the cytosol. Tartronate semialdehyde reductase (EC 1.1.1.60), no gene assigned.
- H+ + Hydroxypyruvate + NADH -> (R)-Glycerate + NAD+ in the cytosol. Hydroxypyruvate reductase (NADH) (EC 1.1.1.26, 1.1.1.29, 1.1.1.81), encoded by k141_0_41 or k141_30_323 or k141_34_55 or k141_47_117.
- H+ + Hydroxypyruvate + NADPH -> (R)-Glycerate + NADP+ in the cytosol. Hydroxypyruvate reductase (NADPH) (EC 1.1.1.79, 1.1.1.81), encoded by k141_47_117.
- H2O + Lactose -> D-Galactose + D-Glucose in the cytosol. B-galactosidase (EC 3.2.1.108, 3.2.1.23), encoded by k141_11_7 or k141_58_68.
- H2O + Lactose -> D-Galactose + D-Glucose in the periplasm. B-galactosidase (EC 3.2.1.108, 3.2.1.23), encoded by k141_30_175 or k141_58_69.
- L-Lyxose -> L-Xylulose in the cytosol. Lyxose isomerase (EC 5.3.1.-), encoded by k141_57_28.
- ATP + L-Xylulose -> ADP + H+ + L-Xylulose 5-phosphate in the cytosol. L-xylulokinase (EC 2.7.1.53), encoded by k141_47_148.
- L-Xylulose 5-phosphate -> L-Ribulose 5-phosphate in the cytosol. L-xylulose 5-phosphate 3-epimerase (EC 5.-.-.-, 5.1.3.22), no gene assigned.
- 2-Oxobutanoate + CoA -> Formate + Propanoyl-CoA in the cytosol. 2-Oxobutanoate formate lyase (EC 2.3.1.54), encoded by k141_30_156 or k141_44_17 or k141_44_18 or (k141_30_155 and k141_30_156) or (k141_30_155 and k141_44_18) or (k141_44_17 and k141_44_18).
- H+ + D-Lactaldehyde + NADPH -> (R)-Propane-1,2-diol + NADP+ in the cytosol. Propane-1,2-diol:NADP+ 1-oxidoreductase (EC 1.1.1), encoded by k141_28_43 or k141_47_114.
- Alpha-D-Ribose 1-phosphate <-> Alpha-D-Ribose 5-phosphate in the cytosol. Phosphopentomutase (EC 5.4.2.2, 5.4.2.7), encoded by k141_47_188 or k141_47_22.
- 2-Deoxy-D-ribose 1-phosphate <-> 2-Deoxy-D-ribose 5-phosphate in the cytosol. Phosphopentomutase 2 (deoxyribose) (EC 5.4.2.7), no gene assigned.
- 2-Deoxy-D-ribose 5-phosphate -> Acetaldehyde + Glyceraldehyde 3-phosphate in the cytosol. Deoxyribose-phosphate aldolase (EC 4.1.2.4), encoded by k141_30_59.
- Acetaldehyde + H2O + NADP+ -> Acetate + 2 H+ + NADPH in the cytosol. Aldehyde dehydrogenase (acetaldehyde, NADP) (EC 1.2.1.-, 1.2.1.4, 1.2.1.5), encoded by k141_39_30.
- L-Rhamnose <-> L-Rhamnulose in the cytosol. L-rhamnose isomerase (EC 5.3.1.14), encoded by k141_57_28.
- ATP + L-Rhamnulose -> ADP + H+ + L-Rhamnulose 1-phosphate in the cytosol. Rhamnulokinase (EC 2.7.1.5), encoded by k141_57_29.
- H2O + D-Ribulose 5-phosphate -> Phosphate + D-Ribulose in the cytosol. Ribulose-5-Phosphate Phosphatase, encoded by k141_34_20.
- H2O + Sucrose -> D-Fructose + D-Glucose in the cytosol. Sucrose hydrolyzing enzyme (EC 2.4.1.10, 2.4.1.4, 2.4.1.9, 3.2.1.10, 3.2.1.20, 3.2.1.26, 3.2.1.48), encoded by k141_38_25 or k141_38_26.
- H2O + Alpha,alpha'-Trehalose 6-phosphate -> D-Glucose 6-phosphate + D-Glucose in the cytosol. Trehalose-6-phosphate hydrolase (EC 3.2.1.122, 3.2.1.93), encoded by k141_38_24 or k141_38_26.
- H2O + Alpha,alpha'-Trehalose 6-phosphate -> Phosphate + Trehalose in the cytosol. Trehalose-phosphatase (EC 3.1.3.12), encoded by k141_8_61.
- H2O + UDPglucose -> D-Glucose 1-phosphate + 2 H+ + UMP in the periplasm. UDPglucose pyrophosphohydrolase (EC 3.6.1.45, 3.6.1.8, 3.6.1.9), no gene assigned.
- FAD + Pentanoyl-CoA <-> FADH2 + Pent-2-enoyl-CoA in the cytosol. Acyl-CoA dehydrogenase (pentanoyl-CoA), encoded by k141_34_154.
- D-Xylose <-> D-Xylulose in the cytosol. Xylose isomerase (EC 5.3.1.5), no gene assigned.
- ATP + D-Xylulose -> ADP + H+ + D-Xylulose 5-phosphate in the cytosol. Xylulokinase (EC 2.7.1.17), encoded by k141_47_148.
- ATP + D-Gluconate -> 6-Phospho-D-gluconate + ADP + H+ in the cytosol. Gluconokinase (EC 2.7.1.12), encoded by k141_47_148.
- 6-Phospho-D-gluconate + H2O -> D-Gluconate + Phosphate in the cytosol. Phosphogluconate phosphatase, encoded by k141_34_20.
- ATP + CoA + Phenylacetic acid -> AMP + Phenylacetyl-CoA + Diphosphate in the cytosol. Phenylacetate-CoA ligase (EC 6.2.1.30), encoded by k141_11_17.
- H2O + Phenylacetyl-CoA -> CoA + H+ + Phenylacetic acid in the cytosol. Phenylacetyl-CoA thioesterase, no gene assigned.

Genes: k141_39_30, k141_50_177, k141_0_50, k141_39_24, k141_57_27, k141_61_23, k141_0_136, k141_27_4, k141_34_20, k141_67_44, k141_38_16, k141_30_123, k141_30_114, k141_30_122, k141_40_54, k141_40_67, k141_31_62, k141_31_61, k141_30_59, k141_30_215, k141_30_147, k141_0_3, k141_61_56, k141_61_57, k141_26_79, k141_44_22, k141_57_6, k141_47_76, k141_47_148, k141_0_104, k141_30_38, k141_0_41, k141_30_323, k141_34_55, k141_47_117, k141_11_7, k141_58_68, k141_30_175, k141_58_69, k141_57_28, k141_47_15, k141_38_12, k141_61_53, k141_28_1, k141_38_26, k141_34_104, k141_34_105, k141_39_29, k141_39_28, k141_38_24, k141_30_156, k141_44_17, k141_44_18, k141_30_155, k141_44_4, k141_56_88, k141_11_17, k141_0_105, k141_34_144, k141_34_61, k141_47_188, k141_47_22, k141_8_61, k141_28_43, k141_47_114, k141_26_45, k141_26_68, k141_57_29, k141_57_25, k141_38_25, k141_30_214, k141_28_70, k141_40_51, k141_50_92, k141_34_154